Lactobacillus taiwanensis DSM 21401 (Tjmoutinho/Lactobacillus): Riboflavin metabolism
Organism: Lactobacillus taiwanensis DSM 21401
8 reactions and 6 genes.
The model file names no subsystems; reactions are grouped by the subsystem or pathway that their identifiers have in BiGG, VMH, KEGG or MetaCyc, so a group may be only a fragment of its pathway.

- D-Ribulose5-phosphate => Formate + H+ + 3-4-dihydroxy-2-butanone4-phosphate in the cytosol. D-ribulose 5-phosphate formate-lyase (L-3,4-dihydroxybutan-2-one 4-phosphate-forming) (EC 4.1.99.12), encoded by 1423809_._3_._peg_._924 and 1423809_._3_._peg_._924.
- 4--1-D-Ribitylamino-5-aminouracil + 3-4-dihydroxy-2-butanone4-phosphate <=> 2 H2O + Phosphate + H+ + 6-7-Dimethyl-8--1-D-ribityllumazine in the cytosol. 5-amino-6-(D-ribitylamino)uracil butanedionetransferase (EC 2.5.1.78), encoded by 1423809_._3_._peg_._925 or 1423809_._3_._peg_._926.
- H+ + 2 6-7-Dimethyl-8--1-D-ribityllumazine => Riboflavin + 4--1-D-Ribitylamino-5-aminouracil in the cytosol. 6,7-Dimethyl-8-(1-D-ribityl)lumazine:6,7-dimethyl-8-(1-D-ribityl)lumazine 2,3-butanediyltransferase (EC 2.5.1.9), encoded by 1423809_._3_._peg_._923.
- ATP + Riboflavin <=> ADP + FMN + H+ in the cytosol. ATP:riboflavin 5'-phosphotransferase (EC 2.7.1.26), encoded by 1423809_._3_._peg_._424 and 1423809_._3_._peg_._424.
- ATP + FMN => PPi + FAD in the cytosol. ATP:FMN adenylyltransferase (EC 2.7.7.2), encoded by 1423809_._3_._peg_._424 and 1423809_._3_._peg_._424.
- 3 H2O + GTP => PPi + Formate + 3 H+ + 2,5-Diamino-6-(5'-phosphoribosylamino)-4-pyrimidineone in the cytosol. GTP 7,8-8,9-dihydrolase (diphosphate-forming) (EC 3.5.4.25), encoded by 1423809_._3_._peg_._924.
- H2O + H+ + 2,5-Diamino-6-(5'-phosphoribosylamino)-4-pyrimidineone => NH3 + 5-Amino-6--5-phosphoribosylaminouracil in the cytosol. 2,5-Diamino-6-hydroxy-4-(5-phosphoribosylamino)-pyrimidine 2-aminohydrolase (EC 3.5.4.26), encoded by 1423809_._3_._peg_._921 and 1423809_._3_._peg_._921.
- NADP + 5-Amino-6--5-phosphoribitylaminouracil <=> NADPH + H+ + 5-Amino-6--5-phosphoribosylaminouracil in the cytosol. 5-amino-6-(5-phosphoribitylamino)uracil:NADP+ 1'-oxidoreductase (EC 1.1.1.193), encoded by 1423809_._3_._peg_._921 or 1423809_._3_._peg_._921.